MegaModel for ASV01125;seqs=10675;samples=14 from 1 members (ModelSEED/MicrobiomeNotebooks): Threonine and Lysine Metabolism
Organism: an organism or community that the file does not name
7 reactions and 9 genes.
The model file names no subsystems; reactions are grouped by the subsystem or pathway that their identifiers have in BiGG, VMH, KEGG or MetaCyc, so a group may be only a fragment of its pathway.

1. diaminopimelate decarboxylase, EC 4.1.1.20
   meso-2,6-Diaminoheptanedioate + H+ -> L-lysine + CO2  (cytosol)
   Genes: CKV72_RS10480

2. Lysine 2,3-aminomutase (EC 5.4.3.2)
   L-lysine <-> (3S)-3,6-Diaminohexanoate  (cytosol)
   Genes: CKV72_RS03555

3. lysine decarboxylase, EC 4.1.1.18
   H+ + L-lysine -> 1,5-Diaminopentane + CO2  (cytosol)
   Genes: CKV72_RS09375

4. homoserine dehydrogenase (NADPH), EC 1.1.1.3
   L-homoserine + NADP+ <-> L-Aspartate 4-semialdehyde + H+ + NADPH  (cytosol)
   Genes: CKV72_RS03545 or CKV72_RS09785

5. aspartate-semialdehyde dehydrogenase, EC 1.2.1.11
   L-Aspartate 4-semialdehyde + NADP+ + phosphate <-> 4-Phospho-L-aspartate + H+ + NADPH  (cytosol)
   Genes: CKV72_RS09490

6. homoserine kinase, EC 2.7.1.39
   ATP + L-homoserine -> O-phosphonato-L-homoserine(2-) + ADP + H+  (cytosol)
   Genes: CKV72_RS09795

7. Threonine Synthase, EC 4.2.3.1
   H2O + O-phosphonato-L-homoserine(2-) -> phosphate + L-threonine  (cytosol)
   Genes: CKV72_RS09800 or CKV72_RS02230